Murein Recycling in Achromobacter xylosoxidans
Subsystem of Achromobacter xylosoxidans GCA_003503255.1 (cristalzucsd/Achromobacter_xylosoxidans), a genome-scale metabolic model of Achromobacter xylosoxidans. It holds 31 reactions and 20 genes.
The model file names no subsystems; reactions are grouped by the subsystem or pathway that their identifiers have in BiGG, VMH, KEGG or MetaCyc, so a group may be only a fragment of its pathway.

- H2O + Two disacharide linked murein units, pentapeptide crosslinked tetrapeptide (A2pm->D-ala) (middle of chain) => Two linked disacharide pentapeptide and tetrapeptide murein units (uncrosslinked, middle of chain) in the periplasm. Murein D,D-endopeptidase (murein5px4p) (periplasm), encoded by G_RPJ91145__46__1 [RPJ91145.1] or G_RPJ92821__46__1 [RPJ92821.1] or G_RPJ91333__46__1 [RPJ91333.1]. MetaNetX MNXR101436.
- H2O + Three disacharide linked murein units (tetrapeptide crosslinked tetrapeptide (A2pm->D-ala) & tetrapeptide corsslinked tetrapeptide (A2pm->D-ala)) (middle of chain) => Three disacharide linked murein units (tetrapeptide crosslinked tetrapeptide (A2pm->D-ala), one uncrosslinked tetrapaptide) (middle of chain) in the periplasm. Murein D,D-endopeptidase (murein4px4px4p) (periplasm), encoded by G_RPJ91145__46__1 [RPJ91145.1] or G_RPJ92821__46__1 [RPJ92821.1] or G_RPJ91333__46__1 [RPJ91333.1]. MetaNetX MNXR143211.
- Three disacharide linked murein units (tetrapeptide crosslinked tetrapeptide (A2pm->D-ala), one uncrosslinked tetrapaptide) (middle of chain) => N-Acetyl-D-glucosamine(anhydrous)N-Acetylmuramyl-tetrapeptide + Two disacharide linked murein units, tetrapeptide corsslinked tetrapeptide (A2pm->D-ala) (middle of chain) in the periplasm. Murein lytic transglycosylase (murein4px4p4p) (periplasm), encoded by G_RPJ91609__46__1 [RPJ91609.1] or G_RPJ87699__46__1 [RPJ87699.1] or G_RPJ89926__46__1 [RPJ89926.1]. MetaNetX MNXR143248.
- H+ [periplasm] + N-Acetyl-D-glucosamine(anhydrous)N-Acetylmuramyl-tetrapeptide [periplasm] => H+ [cytoplasm] + N-Acetyl-D-glucosamine(anhydrous)N-Acetylmuramyl-tetrapeptide [cytoplasm]. GlcNAc-anhMurNAc tetrapeptide transport in via proton symport (periplasm), encoded by G_RPJ89889__46__1 [RPJ89889.1]. MetaNetX MNXR95549.
- N-Acetyl-D-glucosamine(anhydrous)N-Acetylmuramyl-tetrapeptide + H2O => N-Acetyl-D-glucosamine(anhydrous)N-Acetylmuramyl-tripeptide + D-Alanine in the cytoplasm. N-Acetyl-D-glucosamine(anhydrous)N-Acetylmuramyl-tetrapeptide L,D-carboxypeptidase, encoded by G_RPJ92537__46__1 [RPJ92537.1]. MetaNetX MNXR95547.
- N-Acetyl-D-glucosamine(anhydrous)N-Acetylmuramyl-tripeptide + H2O => 1,6-anhydrous-N-Acetylmuramyl-tripeptide + N-Acetyl-D-glucosamine in the cytoplasm. N-Acetyl-D-glucosamine(anhydrous)N-Acetylmuramyl-tripeptide beta -1,4-N-acetylglucosaminidase, encoded by G_RPJ91745__46__1 [RPJ91745.1]. MetaNetX MNXR95544.
- 1,6-anhydrous-N-Acetylmuramyl-tripeptide + H2O => 1,6-anhydrous-N-Acetylmuramate + L-alanine-D-glutamate-meso-2,6-diaminoheptanedioate in the cytoplasm. Anhydrous-N-Acetylmuramyl-tripeptide amidase, encoded by G_RPJ93522__46__1 [RPJ93522.1]. MetaNetX MNXR95792.
- UDP-N-acetylmuramate + ATP + L-alanine-D-glutamate-meso-2,6-diaminoheptanedioate => H+ + ADP + Phosphate + UDP-N-acetylmuramoyl-L-alanyl-D-gamma-glutamyl-meso-2,6-diaminopimelate in the cytoplasm. UDP-N-acetylmuramate:L-alanyl-gamma-D-glutamyl-meso-diaminopimelate ligase, encoded by G_RPJ88992__46__1 [RPJ88992.1]. MetaNetX MNXR143440.
- ATP + H2O + 1,6-anhydrous-N-Acetylmuramate => H+ + N-acetylmuramate 6-phosphate + ADP in the cytoplasm. 1,6-anhydrous-N-Acetylmuramate kinase, encoded by G_RPJ91579__46__1 [RPJ91579.1]. MetaNetX MNXR95840.
- N-Acetyl-D-glucosamine(anhydrous)N-Acetylmuramyl-tripeptide + H2O => N-Acetyl-D-glucosamine(anhydrous)N-Acetylmuramic acid + L-alanine-D-glutamate-meso-2,6-diaminoheptanedioate in the cytoplasm. N-Acetyl-D-glucosamine(anhydrous)N-Acetylmuramyl-tripeptide amidase, encoded by G_RPJ93522__46__1 [RPJ93522.1]. MetaNetX MNXR95543.
- N-Acetyl-D-glucosamine(anhydrous)N-Acetylmuramic acid + H2O => N-Acetyl-D-glucosamine + 1,6-anhydrous-N-Acetylmuramate in the cytoplasm. N-Acetyl-D-glucosamine(anhydrous)N-Acetylmuramyl beta -1,4-N-acetylglucosaminidase, encoded by G_RPJ91745__46__1 [RPJ91745.1]. MetaNetX MNXR95550.
- N-Acetyl-D-glucosamine(anhydrous)N-Acetylmuramyl-tetrapeptide + H2O => N-Acetyl-D-glucosamine + 1,6-anhydrous-N-Acetylmuramyl-tetrapeptide in the cytoplasm. N-Acetyl-D-glucosamine(anhydrous)N-Acetylmuramyl-tetrapeptide beta -1,4-N-acetylglucosaminidase, encoded by G_RPJ91745__46__1 [RPJ91745.1]. MetaNetX MNXR95548.
- 1,6-anhydrous-N-Acetylmuramyl-tetrapeptide + H2O => 1,6-anhydrous-N-Acetylmuramyl-tripeptide + D-Alanine in the cytoplasm. Anhydrous-N-Acetylmuramyl-tetrapeptide L,D-carboxypeptidase, encoded by G_RPJ92537__46__1 [RPJ92537.1]. MetaNetX MNXR95794.
- 1,6-anhydrous-N-Acetylmuramyl-tetrapeptide + H2O => L-alanine-D-glutamate-meso-2,6-diaminoheptanedioate-D-alanine + 1,6-anhydrous-N-Acetylmuramate in the cytoplasm. Anhydrous-N-Acetylmuramyl-tetrapeptide amidase, encoded by G_RPJ93522__46__1 [RPJ93522.1]. MetaNetX MNXR95793.
- L-alanine-D-glutamate-meso-2,6-diaminoheptanedioate-D-alanine + H2O => D-Alanine + L-alanine-D-glutamate-meso-2,6-diaminoheptanedioate in the cytoplasm. Tetrapeptide L,D-carboxypeptidase, encoded by G_RPJ92537__46__1 [RPJ92537.1]. MetaNetX MNXR95049.
- UDP-N-acetylmuramate + ATP + L-alanine-D-glutamate-meso-2,6-diaminoheptanedioate-D-alanine => H+ + ADP + Phosphate + UDP-N-acetylmuramoyl-L-alanyl-D-gamma-glutamyl-meso-2,6-diaminopimelate-D-alanine in the cytoplasm. UDP-N-acetylmuramate:L-alanyl-gamma-D-glutamyl-meso-diaminopimelate-D-alanine ligase, encoded by G_RPJ88992__46__1 [RPJ88992.1]. MetaNetX MNXR143441.
- UDP-N-acetylmuramoyl-L-alanyl-D-gamma-glutamyl-meso-2,6-diaminopimelate-D-alanine + H2O => UDP-N-acetylmuramoyl-L-alanyl-D-gamma-glutamyl-meso-2,6-diaminopimelate + D-Alanine in the cytoplasm. UDP-N-acetylmuramoyl-L-alanyl-D-gamma-glutamyl-meso-2,6-diaminopimelate-D-alanine L,D-carboxypeptidase, encoded by G_RPJ92537__46__1 [RPJ92537.1]. MetaNetX MNXR105116.
- N-Acetyl-D-glucosamine(anhydrous)N-Acetylmuramyl-tetrapeptide + H2O => L-alanine-D-glutamate-meso-2,6-diaminoheptanedioate-D-alanine + N-Acetyl-D-glucosamine(anhydrous)N-Acetylmuramic acid in the cytoplasm. N-Acetyl-D-glucosamine(anhydrous)N-Acetylmuramyl-tetrapeptide amidase, encoded by G_RPJ93522__46__1 [RPJ93522.1]. MetaNetX MNXR95546.
- H2O + N-Acetyl-D-glucosamine(anhydrous)N-Acetylmuramyl-tetrapeptide => L-alanine-D-glutamate-meso-2,6-diaminoheptanedioate-D-alanine + N-Acetyl-D-glucosamine(anhydrous)N-Acetylmuramic acid in the periplasm. N-Acetyl-D-glucosamine(anhydrous)N-Acetylmuramyl-tetrapeptide amidase (periplasm), encoded by G_RPJ92046__46__1 [RPJ92046.1]. MetaNetX MNXR95546.
- H2O + L-alanine-D-glutamate-meso-2,6-diaminoheptanedioate-D-alanine => L-alanine-D-glutamate-meso-2,6-diaminoheptanedioate + D-Alanine in the periplasm. Tetrapeptide L,D-carboxypeptidase (periplasm), encoded by G_RPJ92821__46__1 [RPJ92821.1]. MetaNetX MNXR95049.
- L-alanine-D-glutamate-meso-2,6-diaminoheptanedioate [periplasm] + ATP [cytoplasm] + H2O [cytoplasm] => H+ [cytoplasm] + ADP [cytoplasm] + Phosphate [cytoplasm] + L-alanine-D-glutamate-meso-2,6-diaminoheptanedioate [cytoplasm]. Tripeptide (LalaDgluMdap) transport via ABC system (periplasm), encoded by (G_RPJ89706__46__1 [RPJ89706.1] and G_RPJ89664__46__1 [RPJ89664.1]) or G_RPJ89349__46__1 [RPJ89349.1] or (G_RPJ89663__46__1 [RPJ89663.1] and G_RPJ93135__46__1 [RPJ93135.1] and G_RPJ90172__46__1 [RPJ90172.1]). MetaNetX MNXR94970.
- H+ [periplasm] + N-Acetyl-D-glucosamine(anhydrous)N-Acetylmuramic acid [periplasm] => H+ [cytoplasm] + N-Acetyl-D-glucosamine(anhydrous)N-Acetylmuramic acid [cytoplasm]. GlcNAc-anhMurNAc transport in via proton symport (periplasm), encoded by G_RPJ89889__46__1 [RPJ89889.1]. MetaNetX MNXR95555.
- H2O + N-Acetyl-D-glucosamine(anhydrous)N-Acetylmuramyl-tetrapeptide => N-Acetyl-D-glucosamine(anhydrous)N-Acetylmuramyl-tripeptide + D-Alanine in the periplasm. N-Acetyl-D-glucosamine(anhydrous)N-Acetylmuramyl-tetrapeptide L,D-carboxypeptidase (periplasmic), encoded by G_RPJ92821__46__1 [RPJ92821.1]. MetaNetX MNXR95547.
- H+ [periplasm] + N-Acetyl-D-glucosamine(anhydrous)N-Acetylmuramyl-tripeptide [periplasm] => H+ [cytoplasm] + N-Acetyl-D-glucosamine(anhydrous)N-Acetylmuramyl-tripeptide [cytoplasm]. GlcNAc-anhMurNAc tripeptide transport in via proton symport (periplasm), encoded by G_RPJ89889__46__1 [RPJ89889.1]. MetaNetX MNXR95545.
- H2O + N-Acetyl-D-glucosamine(anhydrous)N-Acetylmuramyl-tripeptide => L-alanine-D-glutamate-meso-2,6-diaminoheptanedioate + N-Acetyl-D-glucosamine(anhydrous)N-Acetylmuramic acid in the periplasm. N-Acetyl-D-glucosamine(anhydrous)N-Acetylmuramyl-tripeptide amidase (periplasm), encoded by G_RPJ92046__46__1 [RPJ92046.1]. MetaNetX MNXR95543.
- H2O + Two disacharide linked murein units, tetrapeptide corsslinked tetrapeptide (A2pm->D-ala) (middle of chain) => Two linked disacharide tetrapeptide murein units (uncrosslinked, middle of chain) in the periplasm. Murein D,D-endopeptidase (murein4px4p) (periplasm), encoded by G_RPJ92821__46__1 [RPJ92821.1] or G_RPJ91145__46__1 [RPJ91145.1] or G_RPJ91580__46__1 [RPJ91580.1]. MetaNetX MNXR143210.
- Two linked disacharide tetrapeptide murein units (uncrosslinked, middle of chain) => 2 N-Acetyl-D-glucosamine(anhydrous)N-Acetylmuramyl-tetrapeptide in the periplasm. Murein lytic transglycosylase (murein4p4p) (periplasm), encoded by G_RPJ91609__46__1 [RPJ91609.1] or G_RPJ87699__46__1 [RPJ87699.1] or G_RPJ89926__46__1 [RPJ89926.1]. MetaNetX MNXR143245.
- Two disacharide linked murein units, tripeptide crosslinked tetrapeptide (A2pm->D-ala) (middle of chain) + H2O => Two linked disacharide tetrapeptide and tripeptide murein units (uncrosslinked, middle of chain) in the periplasm. Murein D,D-endopeptidase (murein3px4p) (periplasm), encoded by G_RPJ92821__46__1 [RPJ92821.1] or G_RPJ91145__46__1 [RPJ91145.1] or G_RPJ91580__46__1 [RPJ91580.1]. MetaNetX MNXR101435.
- Two linked disacharide tetrapeptide and tripeptide murein units (uncrosslinked, middle of chain) => N-Acetyl-D-glucosamine(anhydrous)N-Acetylmuramyl-tetrapeptide + N-Acetyl-D-glucosamine(anhydrous)N-Acetylmuramyl-tripeptide in the periplasm. Murein lytic transglycosylase (murein4p3p) (periplasm), encoded by G_RPJ91609__46__1 [RPJ91609.1] or G_RPJ87699__46__1 [RPJ87699.1] or G_RPJ89926__46__1 [RPJ89926.1]. MetaNetX MNXR143246.
- H2O + Two disacharide linked murein units, tripeptide crosslinked tripeptide (A2pm->A2pm) (middle of chain) => Two linked disacharide tripeptide murein units (uncrosslinked, middle of chain) in the periplasm. Murein L,D-endopeptidase (murein3px3p) (periplasm), encoded by G_RPJ92821__46__1 [RPJ92821.1]. MetaNetX MNXR143242.
- Two linked disacharide tripeptide murein units (uncrosslinked, middle of chain) => 2 N-Acetyl-D-glucosamine(anhydrous)N-Acetylmuramyl-tripeptide in the periplasm. Murein lytic transglycosylase (murein3p3p) (periplasm), encoded by G_RPJ91609__46__1 [RPJ91609.1] or G_RPJ87699__46__1 [RPJ87699.1] or G_RPJ89926__46__1 [RPJ89926.1]. MetaNetX MNXR143247.